AGORA2 Staphylococcus epidermidis NIHLM031: Glycerophospholipid metabolism (part 2 of 2)
Organism: Staphylococcus epidermidis NIHLM031
177 reactions and 66 genes.

- 1-isohexadecanoyl-sn-glycerol 3-phosphate (14-methyl-pentadecanoyl, iso-C16) + fa6coa,Iso-C16:0 CoA Isohexadecanoyl-CoA => Coenzyme A + proton + 1,2-diisohexadecanoyl-sn-glycerol 3-phosphate (14-methyl-pentadecanoyl, iso-C16) in the cytosol. isohexadecanoyl-1-acylglycerol-3-phosphate O-acyltransferase (EC 2.3.1.51), encoded by HMPREF9980_RS11635 or WP_002446687.1. MetaNetX MNXR28676.
- CTP + proton + 1,2-diisohexadecanoyl-sn-glycerol 3-phosphate (14-methyl-pentadecanoyl, iso-C16) => CDP-1,2-diisohexadecanoylglycerol (14-methyl-pentadecanoyl, iso-C16) + Diphosphate in the cytosol. isohexadecanoyl-phosphatidate cytidylyltransferase (EC 2.7.7.41), encoded by EQW00_RS07940 [WP_001829499.1] or HMPREF9980_RS09820. MetaNetX MNXR80506.
- CDP-1,2-diisohexadecanoylglycerol (14-methyl-pentadecanoyl, iso-C16) + Glycerol 3-phosphate => CMP + proton + Phosphatidylglycerophosphate (14-methylpentadecanoyl, iso-C16) in the cytosol. isohexadecanoyl-CDPdiacylglycerolsn-glycerol-3-phosphate 3-phosphatidyltransferase (EC 2.7.8.5), encoded by WP_002446313.1 or HMPREF9980_RS09715. MetaNetX MNXR28721.
- Glycerol 3-phosphate + fa11coa, Iso-C17:0 CoA Isoheptadecanoyl-CoA => 1-isoheptadecanoyl-sn-glycerol 3-phosphate (15-methyl-hexadecanoyl, iso-C17) + Coenzyme A in the cytosol. isoheptadecanoyl-glycerol-3-phosphate O-acyltransferase (EC 2.3.1.15), encoded by plsY [WP_002439653.1] or (HMPREF9980_RS08570 and HMPREF9980_RS09970). MetaNetX MNXR28662.
- 1-isoheptadecanoyl-sn-glycerol 3-phosphate (15-methyl-hexadecanoyl, iso-C17) + fa11coa, Iso-C17:0 CoA Isoheptadecanoyl-CoA => Coenzyme A + 1,2-diisoheptadecanoyl-sn-glycerol 3-phosphate (15-methyl-hexadecanoyl, iso-C17) in the cytosol. isoheptadecanoyl-1-acylglycerol-3-phosphate O-acyltransferase (EC 2.3.1.51), encoded by WP_002446687.1 or HMPREF9980_RS11635. MetaNetX MNXR28672.
- CTP + proton + 1,2-diisoheptadecanoyl-sn-glycerol 3-phosphate (15-methyl-hexadecanoyl, iso-C17) => CDP-1,2-diisoheptadecanoylglycerol (15-methyl-hexadecanoyl, iso-C17) + Diphosphate in the cytosol. isoheptadecanoyl-phosphatidate cytidylyltransferase (EC 2.7.7.41), encoded by HMPREF9980_RS09820 or EQW00_RS07940 [WP_001829499.1]. MetaNetX MNXR80501.
- CDP-1,2-diisoheptadecanoylglycerol (15-methyl-hexadecanoyl, iso-C17) + Glycerol 3-phosphate => CMP + proton + Phosphatidylglycerophosphate (15-methyl-hexadecanoyl, iso-C17) in the cytosol. isoheptadecanoyl-CDPdiacylglycerolsn-glycerol-3-phosphate 3-phosphatidyltransferase (EC 2.7.8.5), encoded by HMPREF9980_RS09715 or WP_002446313.1. MetaNetX MNXR28716.
- Water + Phosphatidylglycerophosphate (15-methyl-hexadecanoyl, iso-C17) => Phosphatidylglycerol (15-methyl-hexadecanoyl, iso-C17) + hydrogenphosphate in the cytosol. isoheptadecanoyl-Phosphatidylglycerophosphate phosphohydrolase (EC 3.1.3.27), no gene assigned. MetaNetX MNXR28722.
- CDP-1,2-diisoheptadecanoylglycerol (15-methyl-hexadecanoyl, iso-C17) + L-serine => CMP + proton + Phosphatidylserine (15-methyl-hexadecanoyl, iso-C17) in the cytosol. isoheptadecanoyl-CDPdiacylglycerol-serine O-phosphatidyltransferase (EC 2.7.8.8), no gene assigned. MetaNetX MNXR28683.
- proton + Phosphatidylserine (15-methyl-hexadecanoyl, iso-C17) => Carbon dioxide + Phosphatidylethanolamine (15-methyl-hexadecanoyl, iso-C17) in the cytosol. isoheptadecanoyl-phosphatidylserine decarboxylase (EC 4.1.1.65), no gene assigned. MetaNetX MNXR28689.
- Water + 1,2-diisoheptadecanoyl-sn-glycerol 3-phosphate (15-methyl-hexadecanoyl, iso-C17) => 1,2-Diisoheptadecanoyl-sn-glycerol + hydrogenphosphate in the cytosol. isoheptadecanoyl-phosphatidic acid phosphatase (EC 3.1.3.4), no gene assigned. MetaNetX MNXR28695.
- 1,2-Diisoheptadecanoyl-sn-glycerol + ATP => ADP + proton + 1,2-diisoheptadecanoyl-sn-glycerol 3-phosphate (15-methyl-hexadecanoyl, iso-C17) in the cytosol. isoheptadecanoyl-Diacylglycerol kinase (EC 2.7.1.107), encoded by HMPREF9980_RS07555 or WP_002447454.1 or WP_002446556.1. MetaNetX MNXR28710.
- CTP + Glycerol 3-phosphate + proton => CDPglycerol + Diphosphate in the cytosol. glycerol-3-phosphate cytidylyltransferase (EC 2.7.7.39), encoded by tagD [WP_001833002.1] or HMPREF9980_RS03165. MetaNetX MNXR99874.
- Glycerol 3-phosphate + Nicotinamide adenine dinucleotide <=> Dihydroxyacetone phosphate + proton + Nicotinamide adenine dinucleotide - reduced in the cytosol. Glycerol-3-Phosphate Dehydrogenase (NAD) (EC 1.1.1.94), encoded by HMPREF9980_RS07980 or HMPREF9980_RS07980. MetaNetX MNXR2438.
- Dihydroxyacetone phosphate + Water => glycerone + hydrogenphosphate in the cytosol. Alkaline Phosphatase (EC 3.1.3.1), encoded by WP_002458198.1 or HMPREF9980_RS03995 or WP_002501359.1. MetaNetX MNXR662.
- Glycerol 3-phosphate + Nicotinamide adenine dinucleotide phosphate => Dihydroxyacetone phosphate + proton + Nicotinamide adenine dinucleotide phosphate - reduced in the cytosol. glycerol-3-phosphate dehydrogenase (NADP) (EC 1.1.1.94), encoded by HMPREF9980_RS07980 or HMPREF9980_RS07980. Rhea 11099; KEGG R00844; MetaNetX MNXR99877.
- Glycerol 3-phosphate + Ubiquinone-8 => Dihydroxyacetone phosphate + Ubiquinol-8 in the cytosol. glycerol-3-phosphate dehydrogenase (ubiquinone-8) (EC 1.1.99.5), encoded by WP_002446477.1 or WP_002457340.1. MetaNetX MNXR69074.
- Glycerol 3-phosphate + Menaquinone 8 => Dihydroxyacetone phosphate + Menaquinol 8 in the cytosol. glycerol-3-phosphate dehydrogenase (menaquinone-8) (EC 1.1.99.5), encoded by HMPREF9980_RS09630. MetaNetX MNXR26706.
- 2-Demethylmenaquinone 8 + Glycerol 3-phosphate => 2-Demethylmenaquinol 8 + Dihydroxyacetone phosphate in the cytosol. glycerol-3-phosphate dehydrogenase (demethylmenaquinone-8) (EC 1.1.99.5), encoded by HMPREF9980_RS09630. MetaNetX MNXR69075.
- Flavin adenine dinucleotide oxidized + Glycerol 3-phosphate => Dihydroxyacetone phosphate + Flavin adenine dinucleotide reduced in the cytosol. glycerol 3 phosphate dehydrogenase FAD irreversible, encoded by HMPREF9980_RS09630 or (WP_002457340.1 or WP_002446477.1).
- Glycerophosphodiester + Water <=> Glycerol 3-phosphate + proton + alcohol in the cytosol. Glycerophosphodiester glycerophosphohydrolase, encoded by WP_002499852.1 or WP_032604145.1.
- CDP-1,2-dioctadecanoylglycerol + L-serine => CMP + proton + phosphatidylserine (dioctadecanoyl, n-C18:0) in the cytosol. Phosphatidylserine syntase (n-C18:0) (EC 2.7.8.8), no gene assigned. MetaNetX MNXR69817.
- proton + phosphatidylserine (dioctadecanoyl, n-C18:0) => Carbon dioxide + phosphatidylethanolamine (dioctadecanoyl, n-C18:0) in the cytosol. Phosphatidylserine decarboxylase (n-C18:0) (EC 4.1.1.65), no gene assigned. MetaNetX MNXR69806.
- 1,2-Dianteisopentadecanoyl-sn-glycerol + UDPglucose <=> proton + Monoglucosyl-1,2 dianteisopentadecanoylglycerol + UDP in the cytosol. anteisopentadecanoyl-UDP-glucosyltransferase (monoglucosyl), encoded by HMPREF9980_RS10835. MetaNetX MNXR80532.
- Monoglucosyl-1,2 dianteisopentadecanoylglycerol + UDPglucose <=> Diglucosyl-1,2 dianteisopentadecanoylglycerol + proton + UDP in the cytosol. anteisopentadecanoyl-UDP-glucosyltransferase (diglucosyl), encoded by HMPREF9980_RS10835. MetaNetX MNXR80523.
- N-Acyl-L-amino acid + Water <=> R total + proton + L-2-Amino acid in the cytosol. N-Acyl-L-amino-acid amidohydrolase, encoded by WP_002458109.1 or WP_002501383.1.
- D-Galactosyldiacylglycerol + 2 Water <=> Galactosylglycerol + 2 R total + 2 proton in the cytosol. 1,2-Diacyl-3-beta-D-galactosyl-sn-glycerol acylhydrolase, encoded by HMPREF9980_RS05050 or HMPREF9980_RS04895.
- Acetyl-CoA + Water + 2,3,4,5-Tetrahydrodipicolinate <=> N Acetyl L 2 amino 6 oxopimelate + Coenzyme A in the cytosol. apolipoprotein N acyl transferase (EC 2.3.1.-), encoded by 979214.3.219.peg. MetaNetX MNXR7835.
- ATP + Coenzyme A + Pimelate => AMP + Pimeloyl-CoA + Diphosphate in the cytosol. 6-carboxyhexanoate-CoA ligase (EC 6.2.1.14), no gene assigned. MetaNetX MNXR1141.
- CTP + D-Fructose 6-phosphate <=> CDP + D-Fructose 1,6-bisphosphate + proton in the cytosol. CTP:D-fructose-6-phosphate 1-phosphotransferase, encoded by WP_002456016.1 or HMPREF9980_RS00900 or HMPREF9980_RS00905.
- 1,2-Diacyl-sn-glycerol (didodecanoyl, n-C12:0) + ATP => ADP + proton + 1,2-didodecanoyl-sn-glycerol 3-phosphate in the cytosol. diacylglycerol kinase (n-C12:0) (EC 2.7.1.107), encoded by WP_002447454.1 or HMPREF9980_RS07555 or WP_002446556.1. MetaNetX MNXR94179.
- 1,2-Diacyl-sn-glycerol (ditetradecanoyl, n-C14:0) + ATP => ADP + proton + 1,2-ditetradecanoyl-sn-glycerol 3-phosphate in the cytosol. diacylglycerol kinase (n-C14:0) (EC 2.7.1.107), encoded by HMPREF9980_RS07555 or WP_002447454.1 or WP_002446556.1. MetaNetX MNXR94180.
- 1,2-Diacyl-sn-glycerol (ditetradec-7-enoyl, n-C14:1) + ATP => ADP + proton + 1,2-ditetradec-7-enoyl-sn-glycerol 3-phosphate in the cytosol. diacylglycerol kinase (n-C14:1) (EC 2.7.1.107), encoded by WP_002446556.1 or HMPREF9980_RS07555 or WP_002447454.1. MetaNetX MNXR94181.
- 1,2-Diacyl-sn-glycerol (dihexadecanoyl, n-C16:0) + ATP => ADP + proton + 1,2-dihexadecanoyl-sn-glycerol 3-phosphate in the cytosol. diacylglycerol kinase (n-C16:0) (EC 2.7.1.107), encoded by WP_002446556.1 or HMPREF9980_RS07555 or WP_002447454.1. MetaNetX MNXR82117.
- 1,2-Diacyl-sn-glycerol (dihexadec-9-enoyl, n-C16:1) + ATP => ADP + proton + 1,2-dihexadec-9-enoyl-sn-glycerol 3-phosphate in the cytosol. diacylglycerol kinase (n-C16:1) (EC 2.7.1.107), encoded by WP_002447454.1 or HMPREF9980_RS07555 or WP_002446556.1. MetaNetX MNXR94182.
- 1,2-Diacyl-sn-glycerol (dioctadec-11-enoyl, n-C18:1) + ATP => ADP + proton + 1,2-dioctadec-11-enoyl-sn-glycerol 3-phosphate in the cytosol. diacylglycerol kinase (n-C18:1) (EC 2.7.1.107), encoded by WP_002446556.1 or HMPREF9980_RS07555 or WP_002447454.1. MetaNetX MNXR94184.
- (2-Aminoethyl)phosphonate + CTP + proton => CMP-2-aminoethylphosphonate + Diphosphate in the cytosol. Ethanolamine-Phosphate Cytidylyltransferase (EC 2.7.7.14), encoded by HMPREF9980_RS06050.
- Glycerol 1,2-cyclic phosphate + Water <=> DL-Glyceryl 1-phosphate in the cytosol. Glycerol 1,2-cyclic phosphate 2-glycerophosphohydrolase, encoded by WP_032604145.1 or WP_002499852.1.
- sn-Glycero-3-phosphocholine + Water => Choline + Glycerol 3-phosphate + proton in the cytosol. Glycerophosphodiester Phosphodiesterase (Glycerophosphocholine) (EC 3.1.4.2, 3.1.4.46), encoded by (WP_002501075.1 or HMPREF9980_RS0111865 or HMPREF9980_RS11665) or HMPREF9980_RS07060 or (WP_002499852.1 or WP_032604145.1). Rhea 16064; KEGG R01030; MetaNetX MNXR100410.
- Choline + Nicotinamide adenine dinucleotide phosphate <=> betaine aldehyde + proton + Nicotinamide adenine dinucleotide phosphate - reduced in the cytosol. Choline dehydrogenase (NADP), encoded by WP_002500882.1 or HMPREF9980_RS02890 or WP_002501537.1 or WP_001829310.1.
- ATP + Choline => ADP + choline phosphate(1-) + proton in the cytosol. Choline Kinase (EC 2.7.1.32), encoded by HMPREF9980_RS02820 or WP_002501474.1. Rhea 12840; KEGG R01021; MetaNetX MNXR96702.
- cholesterol + Phosphatidylcholine => lysophosphatidylcholine + cholesterol ester in the cytosol. Phosphatidylcholine:Sterol O-Acyltransferase (EC 2.3.1.43), encoded by WP_002501666.1 or HMPREF9980_RS00265. Rhea 21207; KEGG R02114.
- 2-Acyl-Sn-Glycero-3-Phosphocholine <=> lysophosphatidylcholine in the cytosol. Lysolecithin 2,3-acylmutase, encoded by HMPREF9980_RS02440 or WP_002501600.1 or HMPREF9980_RS01215.
- 1-(1-Alkenyl)-Sn-Glycero-3-Phosphoethanolamine + Water => 1-(1-Alkenyl)-Sn-Glycerol + O-phosphonatoethanaminium(1-) + proton in the cytosol. Lysoplasmalogen Ethanolamine Phosphohydrolase (EC 3.1.4.38), encoded by WP_032604221.1. Rhea 36202; KEGG R07380.
- CTP + O-phosphonatoethanaminium(1-) + proton => CDP-ethanolamine(1-) + Diphosphate in the cytosol. Phosphoethanolamine Cytidyltransferase (EC 2.7.7.14), encoded by HMPREF9980_RS06050. Rhea 24595; KEGG R02038; MetaNetX MNXR102498.
- 1-alkyl 2-acylglycerol + CDP-ethanolamine(1-) + proton => 1-alkyl 2-acylglycerol 3-phosphoethanolamine + CMP + Water in the cytosol. Alkyl Acylglycerol Phosphoethanolamine Transferase, encoded by HMPREF9980_RS10195 or WP_002446226.1.
- S-Adenosyl-L-methionine + O-phosphonatoethanaminium(1-) <=> N-methylethanolaminium phosphate(1-) + S-Adenosyl-L-homocysteine + proton in the cytosol. S-Adenosyl-L-Methionine:Ethanolamine-Phosphate N-Methyltransferase (EC 2.1.1.103), encoded by WP_002501205.1. KEGG R02037; MetaNetX MNXR105345.
- N-methylethanolaminium phosphate(1-) + CTP + proton <=> CDP-N-methylethanolamine + Diphosphate in the cytosol. CTP:N-methylethanolamine-phosphate cytidylyltransferase, encoded by WP_002486820.1 or HMPREF9980_RS00870.
- 1,2-Dianteisopentadecanoyl-sn-glycerol + ATP => ADP + proton + 1,2-dianteisopentadecanoyl-sn-glycerol 3-phosphate (12-methyl-tetradecanoyl, anteiso-C15) in the cytosol. anteisopentadecanoyl-Diacylglycerol kinase (EC 2.7.1.107), encoded by WP_002446556.1 or HMPREF9980_RS07555 or WP_002447454.1. MetaNetX MNXR28714.
- 1,2-Diisohexadecanoyl-sn-glycerol + ATP => ADP + proton + 1,2-diisohexadecanoyl-sn-glycerol 3-phosphate (14-methyl-pentadecanoyl, iso-C16) in the cytosol. isohexadecanoyl-Diacylglycerol kinase (EC 2.7.1.107), encoded by HMPREF9980_RS07555 or WP_002447454.1 or WP_002446556.1. MetaNetX MNXR28715.
- 1,2-Diisopentadecanoyl-sn-glycerol + ATP => ADP + proton + 1,2-diisopentadecanoyl-sn-glycerol 3-phosphate (13-methyl-tetradecanoyl, iso-C15) in the cytosol. isopentadecanoyl-Diacylglycerol kinase (EC 2.7.1.107), encoded by WP_002446556.1 or WP_002447454.1 or HMPREF9980_RS07555. MetaNetX MNXR28713.
- 1,2-Diisotetradecanoyl-sn-glycerol + ATP => ADP + proton + 1,2-diisotetradecanoyl-sn-glycerol 3-phosphate (12-methyl-tridecanoyl, iso-C14) in the cytosol. isotetradecanoyl-Diacylglycerol kinase (EC 2.7.1.107), encoded by WP_002446556.1 or WP_002447454.1 or HMPREF9980_RS07555. MetaNetX MNXR28712.
- 1-Acyl-sn-glycero-3-phosphoethanolamine (n-C12:0) + Water => laurate + sn-Glycero-3-phosphoethanolamine + proton in the cytosol. Lysophospholipase L1 (2-acylglycerophosphoethanolamine, n-C12:0) (EC 3.1.1.5), encoded by WP_002500827.1 or WP_002446716.1 or HMPREF9980_RS09625 or HMPREF9980_RS11495. MetaNetX MNXR94194.
- sn-Glycero-3-phosphoethanolamine + Water => Ethanolamine + Glycerol 3-phosphate + proton in the cytosol. Glycerophosphodiester phosphodiesterase (Glycerophosphoethanolamine) (EC 3.1.4.46), encoded by (HMPREF9980_RS0111865 or WP_002501075.1 or HMPREF9980_RS11665) or HMPREF9980_RS07060 or (WP_032604145.1 or WP_002499852.1). MetaNetX MNXR2803.
- 1-Acyl-sn-glycero-3-phosphoethanolamine (n-C14:0) + Water => sn-Glycero-3-phosphoethanolamine + proton + tetradecanoate (n-C14:0) in the cytosol. Lysophospholipase L1 (2-acylglycerophosphoethanolamine, n-C14:0) (EC 3.1.1.5), encoded by WP_002500827.1 or WP_002446716.1 or HMPREF9980_RS09625 or HMPREF9980_RS11495. MetaNetX MNXR3277.
- 1-Acyl-sn-glycero-3-phosphoethanolamine (n-C14:1) + Water => sn-Glycero-3-phosphoethanolamine + proton + tetradecenoate (n-C14:1) in the cytosol. Lysophospholipase L1 (2-acylglycerophosphoethanolamine, n-C14:1) (EC 3.1.1.5), encoded by WP_002500827.1 or WP_002446716.1 or HMPREF9980_RS11495 or HMPREF9980_RS09625. MetaNetX MNXR94195.
- 1-Acyl-sn-glycero-3-phosphoethanolamine (n-C16:0) + Water => sn-Glycero-3-phosphoethanolamine + proton + Hexadecanoate (n-C16:0) in the cytosol. Lysophospholipase L1 (2-acylglycerophosphoethanolamine, n-C16:0) (EC 3.1.1.5), encoded by WP_002500827.1 or HMPREF9980_RS09625 or HMPREF9980_RS11495 or WP_002446716.1. MetaNetX MNXR3279.
- 1-Acyl-sn-glycero-3-phosphoethanolamine (n-C16:1) + Water => sn-Glycero-3-phosphoethanolamine + proton + Hexadecenoate (n-C16:1) in the cytosol. Lysophospholipase L1 (2-acylglycerophosphoethanolamine, n-C16:1) (EC 3.1.1.5), encoded by WP_002446716.1 or HMPREF9980_RS11495 or HMPREF9980_RS09625 or WP_002500827.1. MetaNetX MNXR94196.
- 1-Acyl-sn-glycero-3-phosphoethanolamine (n-C18:0) + Water => sn-Glycero-3-phosphoethanolamine + proton + octadecanoate (n-C18:0) in the cytosol. Lysophospholipase L1 (2-acylglycerophosphoethanolamine, n-C18:0) (EC 3.1.1.5), encoded by WP_002500827.1 or HMPREF9980_RS11495 or HMPREF9980_RS09625 or WP_002446716.1. MetaNetX MNXR80382.
- 1-Acyl-sn-glycero-3-phosphoethanolamine (n-C18:1) + Water => sn-Glycero-3-phosphoethanolamine + proton + octadecenoate (n-C18:1) in the cytosol. Lysophospholipase L1 (2-acylglycerophosphoethanolamine, n-C18:1) (EC 3.1.1.5), encoded by WP_002446716.1 or HMPREF9980_RS09625 or HMPREF9980_RS11495 or WP_002500827.1. MetaNetX MNXR80383.
- 1-Acyl-sn-glycero-3-phosphoglycerol (n-C12:0) + Water => laurate + Glycerophosphoglycerol + proton in the cytosol. Lysophospholipase L1 (2-acylglycerophosphoglycerol, n-C12:0) (EC 3.1.1.5), encoded by WP_002500827.1 or WP_002446716.1 or HMPREF9980_RS11495 or HMPREF9980_RS09625. MetaNetX MNXR94197.
- Glycerophosphoglycerol + Water => Glycerol 3-phosphate + Glycerol + proton in the cytosol. Glycerophosphodiester phosphodiesterase (Glycerophosphoglycerol) (EC 3.1.4.46), encoded by (HMPREF9980_RS11665 or HMPREF9980_RS0111865 or WP_002501075.1) or HMPREF9980_RS07060. MetaNetX MNXR69183.
- 1-Acyl-sn-glycero-3-phosphoglycerol (n-C14:0) + Water => Glycerophosphoglycerol + proton + tetradecanoate (n-C14:0) in the cytosol. Lysophospholipase L1 (2-acylglycerophosphoglycerol, n-C14:0) (EC 3.1.1.5), encoded by WP_002446716.1 or HMPREF9980_RS11495 or HMPREF9980_RS09625 or WP_002500827.1. MetaNetX MNXR94198.
- 1-Acyl-sn-glycero-3-phosphoglycerol (n-C14:1) + Water => Glycerophosphoglycerol + proton + tetradecenoate (n-C14:1) in the cytosol. Lysophospholipase L1 (2-acylglycerophosphoglycerol, n-C14:1) (EC 3.1.1.5), encoded by WP_002500827.1 or HMPREF9980_RS11495 or HMPREF9980_RS09625 or WP_002446716.1. MetaNetX MNXR94199.
- 1-Acyl-sn-glycero-3-phosphoglycerol (n-C16:0) + Water => Glycerophosphoglycerol + proton + Hexadecanoate (n-C16:0) in the cytosol. Lysophospholipase L1 (2-acylglycerophosphoglycerol, n-C16:0) (EC 3.1.1.5), encoded by WP_002500827.1 or WP_002446716.1 or HMPREF9980_RS09625 or HMPREF9980_RS11495. MetaNetX MNXR94200.
- 1-Acyl-sn-glycero-3-phosphoglycerol (n-C16:1) + Water => Glycerophosphoglycerol + proton + Hexadecenoate (n-C16:1) in the cytosol. Lysophospholipase L1 (2-acylglycerophosphoglycerol, n-C16:1) (EC 3.1.1.5), encoded by WP_002500827.1 or WP_002446716.1 or HMPREF9980_RS11495 or HMPREF9980_RS09625. MetaNetX MNXR94201.
- 1-Acyl-sn-glycero-3-phosphoglycerol (n-C18:0) + Water => Glycerophosphoglycerol + proton + octadecanoate (n-C18:0) in the cytosol. Lysophospholipase L1 (2-acylglycerophosphoglycerol, n-C18:0) (EC 3.1.1.5), encoded by HMPREF9980_RS11495 or HMPREF9980_RS09625 or WP_002446716.1 or WP_002500827.1. MetaNetX MNXR94202.
- 1-Acyl-sn-glycero-3-phosphoglycerol (n-C18:1) + Water => Glycerophosphoglycerol + proton + octadecenoate (n-C18:1) in the cytosol. Lysophospholipase L1 (2-acylglycerophosphoglycerol, n-C18:1) (EC 3.1.1.5), encoded by WP_002446716.1 or HMPREF9980_RS09625 or HMPREF9980_RS11495 or WP_002500827.1. MetaNetX MNXR69346.
- 2-dodecanoyl-sn-glycerol 3-phosphate + Water => laurate + Glycerol 3-phosphate + 2 proton in the cytosol. Lysophospholipase L2 (2-acylglycerophosphotidate, n-C12:0) (EC 3.1.1.5), encoded by WP_002500827.1 or HMPREF9980_RS09625 or HMPREF9980_RS11495 or WP_002446716.1. MetaNetX MNXR69347.
- 2-tetradecanoyl-sn-glycerol 3-phosphate + Water => Glycerol 3-phosphate + 2 proton + tetradecanoate (n-C14:0) in the cytosol. Lysophospholipase L2 (2-acylglycerophosphotidate, n-C14:0) (EC 3.1.1.5), encoded by WP_002500827.1 or WP_002446716.1 or HMPREF9980_RS09625 or HMPREF9980_RS11495. MetaNetX MNXR69348.
- 2-tetradec-7-enoyl-sn-glycerol 3-phosphate + Water => Glycerol 3-phosphate + 2 proton + tetradecenoate (n-C14:1) in the cytosol. Lysophospholipase L2 (2-acylglycerophosphotidate, n-C14:1) (EC 3.1.1.5), encoded by HMPREF9980_RS11495 or HMPREF9980_RS09625 or WP_002446716.1 or WP_002500827.1. MetaNetX MNXR69349.
- 2-hexadecanoyl-sn-glycerol 3-phosphate + Water => Glycerol 3-phosphate + 2 proton + Hexadecanoate (n-C16:0) in the cytosol. Lysophospholipase L2 (2-acylglycerophosphotidate, n-C16:0) (EC 3.1.1.5), encoded by WP_002500827.1 or WP_002446716.1 or HMPREF9980_RS09625 or HMPREF9980_RS11495. MetaNetX MNXR83224.
- 2-hexadec-9-enoyl-sn-glycerol 3-phosphate + Water => Glycerol 3-phosphate + 2 proton + Hexadecenoate (n-C16:1) in the cytosol. Lysophospholipase L2 (2-acylglycerophosphotidate, n-C16:1) (EC 3.1.1.5), encoded by WP_002500827.1 or HMPREF9980_RS09625 or HMPREF9980_RS11495 or WP_002446716.1. MetaNetX MNXR80385.
- 2-octadecanoyl-sn-glycerol 3-phosphate + Water => Glycerol 3-phosphate + 2 proton + octadecanoate (n-C18:0) in the cytosol. Lysophospholipase L2 (2-acylglycerophosphotidate, n-C18:0) (EC 3.1.1.5), encoded by WP_002500827.1 or WP_002446716.1 or HMPREF9980_RS09625 or HMPREF9980_RS11495. MetaNetX MNXR83225.
- 2-octadec-11-enoyl-sn-glycerol 3-phosphate + Water => Glycerol 3-phosphate + 2 proton + octadecenoate (n-C18:1) in the cytosol. Lysophospholipase L2 (2-acylglycerophosphotidate, n-C18:1) (EC 3.1.1.5), encoded by HMPREF9980_RS09625 or HMPREF9980_RS11495 or WP_002446716.1 or WP_002500827.1. MetaNetX MNXR69352.
- 2-Acyl-sn-glycero-3-phosphoethanolamine (n-C12:0) + Water => laurate + sn-Glycero-3-phosphoethanolamine + proton in the cytosol. Lysophospholipase L2 (2-acylglycerophosphoethanolamine, n-C12:0) (EC 3.1.1.5), encoded by WP_002500827.1 or WP_002446716.1 or HMPREF9980_RS11495 or HMPREF9980_RS09625. MetaNetX MNXR94217.
- 2-Acyl-sn-glycero-3-phosphoethanolamine (n-C14:0) + Water => sn-Glycero-3-phosphoethanolamine + proton + tetradecanoate (n-C14:0) in the cytosol. Lysophospholipase L2 (2-acylglycerophosphoethanolamine, n-C14:0) (EC 3.1.1.5), encoded by WP_002500827.1 or WP_002446716.1 or HMPREF9980_RS09625 or HMPREF9980_RS11495. MetaNetX MNXR3312.
- 2-Acyl-sn-glycero-3-phosphoethanolamine (n-C14:1) + Water => sn-Glycero-3-phosphoethanolamine + proton + tetradecenoate (n-C14:1) in the cytosol. Lysophospholipase L2 (2-acylglycerophosphoethanolamine, n-C14:1) (EC 3.1.1.5), encoded by WP_002500827.1 or WP_002446716.1 or HMPREF9980_RS11495 or HMPREF9980_RS09625. MetaNetX MNXR94218.
- 2-Acyl-sn-glycero-3-phosphoethanolamine (n-C16:0) + Water => sn-Glycero-3-phosphoethanolamine + proton + Hexadecanoate (n-C16:0) in the cytosol. Lysophospholipase L2 (2-acylglycerophosphoethanolamine, n-C16:0) (EC 3.1.1.5), encoded by WP_002446716.1 or HMPREF9980_RS11495 or HMPREF9980_RS09625 or WP_002500827.1. MetaNetX MNXR69370.
- 2-Acyl-sn-glycero-3-phosphoethanolamine (n-C16:1) + Water => sn-Glycero-3-phosphoethanolamine + proton + Hexadecenoate (n-C16:1) in the cytosol. Lysophospholipase L2 (2-acylglycerophosphoethanolamine, n-C16:1) (EC 3.1.1.5), encoded by WP_002500827.1 or WP_002446716.1 or HMPREF9980_RS11495 or HMPREF9980_RS09625. MetaNetX MNXR94219.
- 2-Acyl-sn-glycero-3-phosphoethanolamine (n-C18:0) + Water => sn-Glycero-3-phosphoethanolamine + proton + octadecanoate (n-C18:0) in the cytosol. Lysophospholipase L2 (2-acylglycerophosphoethanolamine, n-C18:0) (EC 3.1.1.5), encoded by HMPREF9980_RS11495 or HMPREF9980_RS09625 or WP_002446716.1 or WP_002500827.1. MetaNetX MNXR69371.
- 2-Acyl-sn-glycero-3-phosphoethanolamine (n-C18:1) + Water => sn-Glycero-3-phosphoethanolamine + proton + octadecenoate (n-C18:1) in the cytosol. Lysophospholipase L2 (2-acylglycerophosphoethanolamine, n-C18:1) (EC 3.1.1.5), encoded by WP_002500827.1 or HMPREF9980_RS09625 or HMPREF9980_RS11495 or WP_002446716.1. MetaNetX MNXR94220.
- 2-Acyl-sn-glycero-3-phosphoglycerol (n-C12:0) + Water => laurate + Glycerophosphoglycerol + proton in the cytosol. Lysophospholipase L2 (2-acylglycerophosphoglycerol, n-C12:0) (EC 3.1.1.5), encoded by WP_002500827.1 or HMPREF9980_RS11495 or HMPREF9980_RS09625 or WP_002446716.1. MetaNetX MNXR94221.
- 2-Acyl-sn-glycero-3-phosphoglycerol (n-C14:0) + Water => Glycerophosphoglycerol + proton + tetradecanoate (n-C14:0) in the cytosol. Lysophospholipase L2 (2-acylglycerophosphoglycerol, n-C14:0) (EC 3.1.1.5), encoded by WP_002500827.1 or WP_002446716.1 or HMPREF9980_RS11495 or HMPREF9980_RS09625. MetaNetX MNXR94222.
- 2-Acyl-sn-glycero-3-phosphoglycerol (n-C14:1) + Water => Glycerophosphoglycerol + proton + tetradecenoate (n-C14:1) in the cytosol. Lysophospholipase L2 (2-acylglycerophosphoglycerol, n-C14:1) (EC 3.1.1.5), encoded by WP_002446716.1 or HMPREF9980_RS11495 or HMPREF9980_RS09625 or WP_002500827.1. MetaNetX MNXR94223.
- 2-Acyl-sn-glycero-3-phosphoglycerol (n-C16:0) + Water => Glycerophosphoglycerol + proton + Hexadecanoate (n-C16:0) in the cytosol. Lysophospholipase L2 (2-acylglycerophosphoglycerol, n-C16:0) (EC 3.1.1.5), encoded by WP_002446716.1 or HMPREF9980_RS11495 or HMPREF9980_RS09625 or WP_002500827.1. MetaNetX MNXR94224.
- 2-Acyl-sn-glycero-3-phosphoglycerol (n-C16:1) + Water => Glycerophosphoglycerol + proton + Hexadecenoate (n-C16:1) in the cytosol. Lysophospholipase L2 (2-acylglycerophosphoglycerol, n-C16:1) (EC 3.1.1.5), encoded by HMPREF9980_RS09625 or HMPREF9980_RS11495 or WP_002446716.1 or WP_002500827.1. MetaNetX MNXR94225.
- 2-Acyl-sn-glycero-3-phosphoglycerol (n-C18:0) + Water => Glycerophosphoglycerol + proton + octadecanoate (n-C18:0) in the cytosol. Lysophospholipase L2 (2-acylglycerophosphoglycerol, n-C18:0) (EC 3.1.1.5), encoded by HMPREF9980_RS09625 or HMPREF9980_RS11495 or WP_002446716.1 or WP_002500827.1. MetaNetX MNXR94226.
- 2-Acyl-sn-glycero-3-phosphoglycerol (n-C18:1) + Water => Glycerophosphoglycerol + proton + octadecenoate (n-C18:1) in the cytosol. Lysophospholipase L2 (2-acylglycerophosphoglycerol, n-C18:1) (EC 3.1.1.5), encoded by WP_002500827.1 or WP_002446716.1 or HMPREF9980_RS11495 or HMPREF9980_RS09625. MetaNetX MNXR94227.